AGORA2 Staphylococcus aureus M0460: genome-scale metabolic model of Staphylococcus aureus M0460 (version 2.01)
AGORA2 reconstructs the metabolism of human-associated microbes: drafts from KBase/ModelSEED refined with the DEMETER pipeline (Heinken et al. 2023, PMID 36658342).

The model has 1392 reactions, 1159 metabolites and 825 genes. Metabolites by compartment: cytosol 999, extracellular space 160.

Subsystems (reactions, genes):
- Transport, extracellular: 184, 147
- Exchange/demand reaction: 177, 112
- Glycerophospholipid metabolism: 160, 22
- Fatty acid synthesis: 124, 11
- Cell wall biosynthesis: 74, 32
- Nucleotide interconversion: 67, 30
- Valine, leucine, and isoleucine metabolism: 33, 26
- Glycolysis/gluconeogenesis: 33, 33
- Ubiquinone and other terpenoid-quinone biosynthesis: 24, 12
- Arginine and proline metabolism: 24, 25
- Folate metabolism: 24, 18
- Pyrimidine synthesis: 23, 14
- Pyruvate metabolism: 22, 26
- Glycine, serine, alanine, and threonine metabolism: 22, 23
- Citric acid cycle: 21, 21
- Pentose phosphate pathway: 20, 19
- Methionine and cysteine metabolism: 19, 20
- Peptide metabolism: 18, 3
- Histidine metabolism: 17, 17
- Vitamin B2 metabolism: 14, 13
- Aminosugar metabolism: 13, 16
- Reactions with no subsystem: 13, 19
- Thiamine metabolism: 12, 9
- Vitamin B12 metabolism: 11, 3
- CoA synthesis: 11, 10
- Purine synthesis: 11, 12
- Phenylalanine metabolism: 11, 11
- Purine catabolism: 10, 9
- Heme synthesis: 10, 10
- Pyrimidine catabolism: 10, 4
- NAD metabolism: 10, 8
- Galactose metabolism: 9, 6
- Tryptophan metabolism: 9, 14
- Fatty acid oxidation: 9, 8
- Lysine metabolism: 8, 8
- Alanine and aspartate metabolism: 8, 8
- Terpenoid backbone biosynthesis: 8, 5
- Glutamate metabolism: 7, 8
- Glyoxylate and dicarboxylate metabolism: 7, 9
- Glutathione metabolism: 6, 4
- Urea cycle: 6, 7
- Cholesterol metabolism: 6, 5
- Fructose and mannose metabolism: 6, 6
- Propanoate metabolism: 5, 7
- Butanoate metabolism: 5, 5
- Squalene and cholesterol synthesis: 5, 5
- Starch and sucrose metabolism: 5, 3
- Unassigned: 5, 4
- Beta-alanine metabolism: 4, 3
- Drug metabolism: 4, 3
- Nucleotide salvage pathway: 4, 4
- Biotin metabolism: 4, 5
- Pentose and glucuronate interconversions: 3, 3
- Tetrahydrobiopterin metabolism: 3, 2
- Naphthalene degradation: 3, 1
- Inositol phosphate metabolism: 3, 1
- Tyrosine metabolism: 3, 4
- ROS detoxification: 3, 8
- Polycyclic aromatic hydrocarbon degradation: 2, 1
- Vitamin B6 metabolism: 2, 3
- Aminobenzoate degradation: 2, 2
- Methane metabolism: 2, 2
- Oxidative phosphorylation: 2, 5
- tRNA Charging: 2, 2
- Nitrogen metabolism: 2, 1
- Sulfur metabolism: 2, 4
- Benzoate degradation: 1, 1
- Miscellaneous: 1, 0
- Selenoamino acid metabolism: 1, 1
- Biosynthesis of siderophore group nonribosomal peptides: 1, 1
- Lipoate metabolism: 1, 2
- Others: 1, 1